One subsystem of target_model_Cluster24_t1pks (kaist-sbml/gem), a genome-scale metabolic model of an organism or community that the file does not name: 4 reactions and 9 genes.

1. 4-hydroxy-5-phenyltetrahydro-1,3-oxazin-2-one:NAD+ oxidoreductase
   NADH + 5-Phenyl-1,3-oxazinane-2,4-dione + H+ ⇌ 4-Hydroxy-5-phenyltetrahydro-1,3-oxazin-2-one + NAD+  (cytoplasm)
   Genes: XNR_RS12315 or XNR_RS28890

2. 2-phenyl-1,3-propanediol monocarbamate:NAD+ oxidoreductase
   3-Carbamoyl-2-phenylpropionaldehyde + NADH + H+ ⇌ NAD+ + 2-Phenyl-1,3-propanediol monocarbamate  (cytoplasm)
   Genes: XNR_RS12315 or XNR_RS28890

3. 4-glutathionyl cyclophosphamide hydrolase
   Aldophosphamide + Reduced glutathione ⇌ 4-Glutathionyl cyclophosphamide + H2O  (cytoplasm)
   Genes: XNR_RS07385 or XNR_RS26330 or XNR_RS23985 or XNR_RS27410 or XNR_RS21335 or XNR_RS24540 or XNR_RS27710

4. alcophosphamide:NAD+ oxidoreductase
   Aldophosphamide + NADH + H+ ⇌ Alcophosphamide + NAD+  (cytoplasm)
   Genes: XNR_RS12315 or XNR_RS28890

Subsystem: Drug metabolism - cytochrome P450